AGORA2 Mycobacterium abscessus M154: genome-scale metabolic model of Mycobacterium abscessus M154 (version 2.01)
AGORA2 reconstructs the metabolism of human-associated microbes: drafts from KBase/ModelSEED refined with the DEMETER pipeline (Heinken et al. 2023, PMID 36658342).

The model has 1305 reactions, 1157 metabolites and 1071 genes. Metabolites by compartment: cytoplasm 1030, extracellular 127.
Reactions are grouped by the subsystem they have in other AGORA2 strains.

Subsystems (reactions, genes):
- Fatty acid synthesis: 149, 95
- Glycerophospholipid metabolism: 143, 24
- Exchange/demand reaction: 141, 110
- Transport, extracellular: 132, 90
- Cell wall biosynthesis: 56, 21
- Nucleotide interconversion: 52, 37
- Valine, leucine, and isoleucine metabolism: 36, 78
- Vitamin B12 metabolism: 31, 23
- Respiration: 26, 43
- Glycolysis/gluconeogenesis: 24, 40
- Citric acid cycle: 23, 33
- Folate metabolism: 23, 19
- Arginine and proline metabolism: 22, 26
- Ubiquinone and other terpenoid-quinone biosynthesis: 19, 11
- Glycine, serine, alanine, and threonine metabolism: 18, 29
- Peptide metabolism: 18, 6
- Methionine and cysteine metabolism: 17, 22
- NAD metabolism: 16, 16
- Pentose phosphate pathway: 16, 14
- Terpenoid backbone biosynthesis: 15, 9
- Purine catabolism: 13, 14
- Histidine metabolism: 13, 22
- Phenylalanine metabolism: 13, 21
- Purine synthesis: 12, 17
- Thiamine metabolism: 12, 19
- Vitamin B2 metabolism: 12, 9
- Pyruvate metabolism: 11, 26
- CoA synthesis: 11, 10
- Glyoxylate and dicarboxylate metabolism: 11, 18
- Lysine metabolism: 10, 11
- Glutamate metabolism: 10, 16
- Aminosugar metabolism: 10, 10
- Heme synthesis: 10, 9
- Tryptophan metabolism: 9, 25
- Fatty acid oxidation: 9, 26
- Alanine and aspartate metabolism: 9, 14
- Sulfur metabolism: 9, 21
- Pyrimidine synthesis: 9, 13
- Butanoate metabolism: 8, 36
- Vitamin B6 metabolism: 8, 13
- Propanoate metabolism: 8, 47
- Biotin metabolism: 7, 5
- Nitrogen metabolism: 7, 4
- Pyrimidine catabolism: 7, 6
- Tyrosine metabolism: 6, 13
- Urea cycle: 6, 10
- Glutathione metabolism: 5, 9
- Beta-alanine metabolism: 5, 14
- Fructose and mannose metabolism: 5, 6
- Galactose metabolism: 5, 7
- Unassigned: 5, 3
- Drug metabolism: 4, 4
- Nucleotide salvage pathway: 4, 4
- Benzoate degradation: 4, 5
- Starch and sucrose metabolism: 4, 5
- Inositol phosphate metabolism: 4, 2
- Cholesterol metabolism: 3, 2
- Naphthalene degradation: 3, 2
- ROS detoxification: 3, 9
- Polycyclic aromatic hydrocarbon degradation: 2, 2
- Pentose and glucuronate interconversions: 2, 3
- Oxidative phosphorylation: 2, 8
- Others: 2, 2
- Nucleotide sugar metabolism: 2, 2
- tRNA Charging: 2, 2
- Tetrahydrobiopterin metabolism: 2, 2
- Ascorbate and aldarate metabolism: 2, 1
- Squalene and cholesterol synthesis: 2, 2
- Carbon fixation pathways in prokaryotes: 1, 23
- Aminobenzoate degradation: 1, 1
- Miscellaneous: 1, 5
- Selenoamino acid metabolism: 1, 2
- Lipopolysaccharide biosynthesis: 1, 1
- Reactions with no subsystem: 1, 0